YgfZ|TCA Cycle|Succinate dehydrogenase|Serine-glyoxylate cycle in an organism or community that the file does not name
Subsystem of AAA028A23Balanced (celawson87/reverseEcology), a genome-scale metabolic model of an organism or community that the file does not name. It holds 3 reactions and 2 genes.

reaction | equation | compartment | EC | gene rule | PMID
rxn08527: fumarate reductase | Fumarate + Menaquinol 8 <-> Succinate + Menaquinone 8 | cytoplasm | 1.3.99.1 | (kb|g.236164.CDS.603 and kb|g.236164.CDS.604) or kb|g.236164.CDS.604 | -
rxn08528: fumarate reductase | Fumarate + 2-Demethylmenaquinol 8 <-> Succinate + 2-Demethylmenaquinone 8 | cytoplasm | 1.3.99.1 | (kb|g.236164.CDS.603 and kb|g.236164.CDS.604) or kb|g.236164.CDS.604 | -
rxn09272: succinate dehydrogenase (irreversible) | Succinate + Ubiquinone-8 <-> Fumarate + Ubiquinol-8 | cytoplasm | 1.3.99.1 | (kb|g.236164.CDS.603 and kb|g.236164.CDS.604) or kb|g.236164.CDS.604 | -

Genes: kb|g.236164.CDS.603, kb|g.236164.CDS.604